Pyrimidine metabolism in an organism or community that the file does not name
Subsystem of Model Exported from COBRA Toolbox (emilpaulitz/PCM), a genome-scale metabolic model of an organism or community that the file does not name. It holds 35 reactions and 61 genes.

- Aspartate + Carbamoyl phosphate -> Orthophosphate + H+, proton + N-Carbamoyl-L-aspartate in the chloroplast. carbamoyl-phosphate:L-aspartate carbamoyltransferase (EC 2.1.3.2), encoded by LOC11426800 or lcl_NC_053045.1_prot_XP_003608511.2_4450 or lcl_NC_053046.1_prot_XP_003617619.1_4385.
- Adenosine 5-triphosphate + H+, proton + dTDP <-> Adenosine 5-diphosphate + dTTP in the chloroplast. ATP:dTDP phosphotransferase (EC 2.7.4.6), encoded by LOC11407961.
- Adenosine 5-triphosphate + Uridine 5-phosphate <-> Adenosine 5-diphosphate + Uridine diphosphate in the chloroplast. ATP:UMP phosphotransferase (EC 2.7.4.14, 2.7.4.22), encoded by LOC11437214.
- Adenosine 5-triphosphate + H+, proton + dCDP <-> Adenosine 5-diphosphate + dCTP in the chloroplast. ATP:dCDP phosphotransferase (EC 2.7.4.6), encoded by LOC11407961.
- Adenosine 5-triphosphate + dUDP <-> Adenosine 5-diphosphate + dUTP in the chloroplast. ATP:dUDP phosphotransferase (EC 2.7.4.6), encoded by LOC11407961.
- Adenosine 5-triphosphate + Cytidine 5-monophosphate <-> Adenosine 5-diphosphate + CDP in the chloroplast. ATP:CMP phosphotransferase (EC 2.7.4.14, 2.7.4.25), no gene assigned. Imported from aragem model, gpr from Uniprot
- Adenosine 5-triphosphate + CDP -> Adenosine 5-diphosphate + Cytidine triphosphate in the chloroplast. ATP:CDP phosphotransferase (EC 2.7.4.6), encoded by LOC11407961.
- H2O, water + dUTP -> Orthophosphate + H+, proton + dUDP in the chloroplast. dUTP nucleotidohydrolase (EC 3.6.1.39), encoded by lcl_NC_003119.8_prot_YP_001381740.1_70 or lcl_NC_003119.8_prot_YP_001381743.1_73 or lcl_NC_053042.1_prot_XP_003591217.2_4126 or lcl_NC_053042.1_prot_XP_013466365.1_1195 or lcl_NC_053042.1_prot_XP_024638662.1_4122 or lcl_NC_053043.1_prot_XP_003593716.1_611 or lcl_NC_053043.1_prot_XP_013463350.2_1822 or lcl_NC_053043.1_prot_XP_024632299.1_2747 or lcl_NC_053043.1_prot_XP_039686547.1_2748 or lcl_NC_053044.1_prot_XP_013460697.1_2726 or lcl_NC_053044.1_prot_XP_013461653.1_4650 or lcl_NC_053044.1_prot_XP_013461759.2_4977 or lcl_NC_053044.1_prot_XP_013462252.1_5822 or lcl_NC_053044.1_prot_XP_024634938.1_4649 or lcl_NC_053045.1_prot_XP_003604901.1_776 or lcl_NC_053045.1_prot_XP_013456899.1_3848 or lcl_NC_053045.1_prot_XP_013457362.1_4459 or lcl_NC_053045.1_prot_XP_024638203.1_775 or lcl_NC_053045.1_prot_XP_024638207.1_3849 or lcl_NC_053045.1_prot_XP_039688562.1_1274 or lcl_NC_053046.1_prot_XP_003610971.1_331 or lcl_NC_053046.1_prot_XP_003612664.1_1551 or lcl_NC_053047.1_prot_XP_003618609.1_470 or lcl_NC_053047.1_prot_XP_039682918.1_1730 or lcl_NC_053048.1_prot_XP_003621390.2_337 or lcl_NC_053048.1_prot_XP_003624129.1_2674 or lcl_NC_053048.1_prot_XP_013447561.1_338 or lcl_NC_053048.1_prot_XP_039683968.1_5158 or lcl_NC_053049.1_prot_XP_003630582.1_4610 or lcl_NC_053049.1_prot_XP_013445459.1_2101. Evidence and GPR from Uniprot or BRENDA
- Adenosine 5-triphosphate + H+, proton + dTMP -> Adenosine 5-diphosphate + dTDP in the chloroplast. ATP:dTMP phosphotransferase (EC 2.7.4.12, 2.7.4.9), encoded by LOC11405368 or LOC25480774. Imported from aragem model, gpr from Uniprot
- Adenosine 5-triphosphate + H+, proton + Thymidine -> Adenosine 5-diphosphate + dTMP in the chloroplast. ATP:thymidine 5'-phosphotransferase (EC 2.7.1.145, 2.7.1.21), encoded by LOC112418988. Imported from aragem model, gpr from Uniprot
- Adenosine 5-triphosphate + H+, proton + Deoxyuridine -> Adenosine 5-diphosphate + dUMP in the chloroplast. ATP:deoxyuridine 5'-phosphotransferase (EC 2.7.1.145, 2.7.1.21), encoded by LOC112418988. Imported from aragem model, gpr from Uniprot
- NADPH + H+, proton + 5,10-Methylenetetrahydrofolate + dUMP -> NADP+ + 5,6,7,8-Tetrahydrofolate + dTMP in the chloroplast. 5,10-methylenetetrahydrofolate,NADPH:dUMP C-methyltransferase (EC 2.1.1.148), encoded by lcl_NC_053042.1_prot_XP_024628375.2_5979. Evidence and GPR from Uniprot or BRENDA
- NADP+ + 5,6-Dihydrouracil <-> NADPH + H+, proton + Uracil in the chloroplast. 5,6-Dihydrouracil:NADP+ oxidoreductase (EC 1.3.1.2), encoded by lcl_NC_053047.1_prot_XP_003619878.1_2387.
- NADP+ + (R)-5,6-Dihydrothymine <-> NADPH + H+, proton + Thymine in the chloroplast. 5,6-Dihydrothymine:NADP+ oxidoreductase (EC 1.3.1.2), encoded by lcl_NC_053047.1_prot_XP_003619878.1_2387.
- H2O, water + H+, proton + dUTP -> Diphosphate, Pyrophosphate + dUMP in the chloroplast. dUTP nucleotidohydrolase (EC 3.6.1.23), encoded by unknown gene. Evidence and GPR from Uniprot or BRENDA
- Diphosphate, Pyrophosphate + Uridine 5-phosphate <-> Uracil + 5-Phosphoribosyl 1-pyrophosphate in the chloroplast. UMP:diphosphate phospho-alpha-D-ribosyltransferase (EC 2.4.2.9), encoded by LOC25491555.
- Diphosphate, Pyrophosphate + Orotidine 5'-phosphate <-> 2 H+, proton + 5-Phosphoribosyl 1-pyrophosphate + Orotate in the chloroplast. orotidine-5'-phosphate:diphosphate phospho-alpha-D-ribosyl-transferase (EC 2.4.2.10), encoded by Potri.003G198500 or Potri.001G026300. Evidence and GPR from Uniprot or BRENDA
- H2O, water + H+, proton + 3-Ureidopropionate -> CO2, carbon dioxide + Ammonia + beta-Alanine in the chloroplast. 3-ureidopropanoate amidohydrolase (EC 3.5.1.6), encoded by unknown gene. Evidence and GPR from Uniprot or BRENDA
- H2O, water + H+, proton + Cytidine -> Ammonia + Uridine in the chloroplast. cytidine aminohydrolase (EC 3.5.4.5), encoded by Potri.006G150600 or Potri.018G066400. Evidence and GPR from Uniprot or BRENDA
- Adenosine 5-triphosphate + Uridine -> Adenosine 5-diphosphate + H+, proton + Uridine 5-phosphate in the chloroplast. ATP:uridine 5'-phosphotransferase (EC 2.7.1.213, 2.7.1.48), encoded by LOC11407137 or lcl_NC_053045.1_prot_XP_024637773.1_4945 or lcl_NC_053048.1_prot_XP_013448035.1_940. Imported from aragem model, gpr from Uniprot
- Formate + Uridine triphosphate + H+, proton -> H2O, water + CO2, carbon dioxide + dUTP in the chloroplast. UTP:formate 2'-oxidoreductase (EC 1.1.98.6), no gene assigned. Evidence and GPR from Uniprot or BRENDA
- H2O, water + Cytidine 5-monophosphate -> Orthophosphate + Cytidine in the chloroplast. cytidine-5'-monophosphate phosphohydrolase (EC 3.1.3.5, 3.1.3.91), encoded by lcl_NC_053045.1_prot_XP_003609880.1_6075. Evidence and GPR from Uniprot or BRENDA
- Adenosine 5-triphosphate + Cytidine -> Adenosine 5-diphosphate + Cytidine 5-monophosphate + H+, proton in the chloroplast. ATP:cytidine 5'-phosphotransferase (EC 2.7.1.213, 2.7.1.48), encoded by LOC11407137 or lcl_NC_053045.1_prot_XP_024637773.1_4945 or lcl_NC_053048.1_prot_XP_013448035.1_940. Imported from aragem model, gpr from Uniprot
- Adenosine 5-triphosphate + H+, proton + Pseudouridine -> Adenosine 5-diphosphate + Pseudouridine 5'-phosphate in the chloroplast. ATP:pseudouridine 5'-phosphotransferase (EC 2.7.1.83), encoded by Potri.004G151600 or Potri.004G152100. Evidence and GPR from Uniprot or BRENDA
- 2 H+, proton + Uracil + D-Ribose 5-phosphate <-> H2O, water + Pseudouridine 5'-phosphate in the chloroplast. uracil hydro-lyase (adding D-ribose 5-phosphate;pseudouridine-5'-phosphate-forming) (EC 4.2.1.70), encoded by Potri.013G154200 or Potri.009G048600 or Potri.002G014366 or Potri.005G199300 or Potri.002G014432 or Potri.005G247000 or Potri.001G254001. Evidence and GPR from Uniprot or BRENDA
- H2O, water + Uridine 5-phosphate -> Orthophosphate + Uridine in the chloroplast. uridine 5'-monophosphate phosphohydrolase (EC 3.1.3.5), encoded by lcl_NC_053045.1_prot_XP_003609880.1_6075. Evidence and GPR from Uniprot or BRENDA
- Guanosine triphosphate + Uridine -> Guanosine diphosphate + H+, proton + Uridine 5-phosphate in the chloroplast. GTP:uridine 5'-phosphotransferase (EC 2.7.1.48), encoded by LOC11407137 or lcl_NC_053045.1_prot_XP_024637773.1_4945 or lcl_NC_053048.1_prot_XP_013448035.1_940. Imported from aragem model, gpr from Uniprot
- H2O, water + H+, proton + Deoxycytidine -> Ammonia + Deoxyuridine in the chloroplast. deoxycytidine aminohydrolase (EC 3.5.4.5), encoded by Potri.006G150600 or Potri.018G066400. Evidence and GPR from Uniprot or BRENDA
- H2O, water + H+, proton + dCMP -> Ammonia + dUMP in the chloroplast. dCMP aminohydrolase (EC 3.5.4.12), encoded by Potri.012G097800 or Potri.015G096400. Evidence and GPR from Uniprot or BRENDA
- H2O, water + 5,6-Dihydrouracil <-> 3-Ureidopropionate in the chloroplast. 5,6-dihydrouracil amidohydrolase (EC 3.5.2.2), encoded by unknown gene. Evidence and GPR from Uniprot or BRENDA
- H2O, water + dCTP -> Ammonia + 3 H+, proton + dUTP in the chloroplast. dCTP aminohydrolase (EC 3.5.4.13), no gene assigned. Evidence and GPR from Uniprot or BRENDA
- Guanosine triphosphate + Cytidine -> Guanosine diphosphate + Cytidine 5-monophosphate + H+, proton in the chloroplast. GTP:cytidine 5'-phosphotransferase (EC 2.7.1.48), encoded by LOC11407137 or lcl_NC_053045.1_prot_XP_024637773.1_4945 or lcl_NC_053048.1_prot_XP_013448035.1_940. Imported from aragem model, gpr from Uniprot
- Adenosine 5-triphosphate + Uridine diphosphate -> Adenosine 5-diphosphate + Uridine triphosphate in the chloroplast. ATP:UDP phosphotransferase (EC 2.7.4.6), encoded by LOC11407961.
- Quinone + (S)-Dihydroorotate -> Hydroquinone + Orotate in the chloroplast. (S)-dihydroorotate:quinone oxidoreductase (EC 1.3.5.2), encoded by lcl_NC_053042.1_prot_XP_003592737.1_5980. Evidence and GPR from Uniprot or BRENDA
- Orotidine 5'-phosphate -> CO2, carbon dioxide + 2 H+, proton + Uridine 5-phosphate in the chloroplast. orotidine-5'-phosphate carboxy-lyase (UMP-forming) (EC 4.1.1.23), encoded by Potri.003G198500 or Potri.001G026300. Evidence and GPR from Uniprot or BRENDA